A KEGG organism pathway
Organism: Pleuronectes platessa (European plaice) (Eukaryotes > Animals > Fishes > other Teleostei) (part 4 of 13)
Genes are placed on KEGG's reference pathway by orthology. The organism may not use every step.

[Reaction sequence 37]
Step 1: Tetrahydrofolate <=> 5,10-Methylenetetrahydrofolate. 5,10-Methylenetetrahydrofolate + Glycine + H2O <=> Tetrahydrofolate + L-Serine (R00945, EC 2.1.2.1). Catalysed by glycine hydroxymethyltransferase: 128442509, shmt2 (128453076), shmt1 (128458435).
Step 2: 5,10-Methylenetetrahydrofolate <=> 5,10-Methenyltetrahydrofolate. 5,10-Methylenetetrahydrofolate + NADP+ <=> 5,10-Methenyltetrahydrofolate + NADPH (R01220, EC 1.5.1.5). Catalysed by methylenetetrahydrofolate dehydrogenase (NADP+) / methenyltetrahydrofolate cyclohydrolase / formyltetrahydrofolate synthetase: mthfd1b (128450648). Alternatively: 5,10-Methylenetetrahydrofolate + NAD+ <=> 5,10-Methenyltetrahydrofolate + NADH (R01218, EC 1.5.1.15). Catalysed by methylenetetrahydrofolate dehydrogenase(NAD+) / 5,10-methenyltetrahydrofolate cyclohydrolase: mthfd2 (128438026), mthfd2l (128438961).
Step 3: 5,10-Methenyltetrahydrofolate <=> 10-Formyltetrahydrofolate. 5,10-Methenyltetrahydrofolate + H2O <=> 10-Formyltetrahydrofolate + H+ (R01655, EC 3.5.4.9). Catalysed by methylenetetrahydrofolate dehydrogenase (NADP+) / methenyltetrahydrofolate cyclohydrolase / formyltetrahydrofolate synthetase: mthfd1b; methylenetetrahydrofolate dehydrogenase(NAD+) / 5,10-methenyltetrahydrofolate cyclohydrolase: mthfd2, mthfd2l.
Step 4: 10-Formyltetrahydrofolate <=> Tetrahydrofolate. Tetrahydrofolate + Formate + ATP <=> ADP + Orthophosphate + 10-Formyltetrahydrofolate (R00943, EC 6.3.4.3). Catalysed by methylenetetrahydrofolate dehydrogenase (NADP+) / methenyltetrahydrofolate cyclohydrolase / formyltetrahydrofolate synthetase: mthfd1b; monofunctional C1-tetrahydrofolate synthase, mitochondrial: mthfd1l (128460518).

[Reaction sequence 38]
Step 1: L-Tyrosine <=> 3,4-Dihydroxy-L-phenylalanine. L-Tyrosine + Oxygen <=> 3,4-Dihydroxy-L-phenylalanine + H2O (R00731, EC 1.14.18.1). Catalysed by tyrosinase: tyr (128440257). Alternatively: Tetrahydrobiopterin + L-Tyrosine + Oxygen <=> 3,4-Dihydroxy-L-phenylalanine + Dihydrobiopterin + H2O (R01815, EC 1.14.16.2). Catalysed by tyrosine 3-monooxygenase: th2 (128428671), th (128444550).
Step 2: 3,4-Dihydroxy-L-phenylalanine <=> Dopamine. 3,4-Dihydroxy-L-phenylalanine <=> Dopamine + CO2 (R02080, EC 4.1.1.28). Catalysed by aromatic-L-amino-acid/L-tryptophan decarboxylase: ddc (128449470).
Step 3: Dopamine <=> L-Noradrenaline. Dopamine + 2 Ascorbate + Oxygen <=> L-Noradrenaline + 2 Monodehydroascorbate + H2O (R02535, EC 1.14.17.1). Catalysed by dopamine beta-monooxygenase: dbh (128424550).
Step 4: L-Noradrenaline <=> L-Adrenaline. S-Adenosyl-L-methionine + L-Noradrenaline <=> S-Adenosyl-L-homocysteine + L-Adrenaline (R02533, EC 2.1.1.28). Catalysed by phenylethanolamine N-methyltransferase: 128426754, 128427406.

[Reaction sequence 39]
Step 1: Pantothenate <=> D-4'-Phosphopantothenate. ATP + Pantothenate <=> ADP + D-4'-Phosphopantothenate (R03018, EC 2.7.1.33). Catalysed by type II pantothenate kinase: pank2 (128451200), pank1a (128453319).
Step 2: D-4'-Phosphopantothenate <=> (R)-4'-Phosphopantothenoyl-L-cysteine. ATP + D-4'-Phosphopantothenate + L-Cysteine <=> AMP + Diphosphate + (R)-4'-Phosphopantothenoyl-L-cysteine (R04230, EC 6.3.2.51). Catalysed by phosphopantothenate---cysteine ligase (ATP): ppcs (128449357).
Step 3: (R)-4'-Phosphopantothenoyl-L-cysteine <=> Pantetheine 4'-phosphate. (R)-4'-Phosphopantothenoyl-L-cysteine <=> Pantetheine 4'-phosphate + CO2 (R03269, EC 4.1.1.36). Catalysed by phosphopantothenoylcysteine decarboxylase: ppcdc (128444199).
Step 4: Pantetheine 4'-phosphate <=> Dephospho-CoA. ATP + Pantetheine 4'-phosphate <=> Diphosphate + Dephospho-CoA (R03035, EC 2.7.7.3). Catalysed by phosphopantetheine adenylyltransferase / dephospho-CoA kinase: coasy (128426889).
Step 5: Dephospho-CoA <=> CoA. ATP + Dephospho-CoA <=> ADP + CoA (R00130, EC 2.7.1.24). Catalysed by dephospho-CoA kinase: dcakd (128427029); phosphopantetheine adenylyltransferase / dephospho-CoA kinase: coasy.

[Reaction sequence 40]
Step 1: Palmitoyl-CoA <=> 3-Dehydrosphinganine. Palmitoyl-CoA + L-Serine <=> 3-Dehydrosphinganine + CoA + CO2 (R01281, EC 2.3.1.50). Catalysed by serine palmitoyltransferase: sptlc1 (128424994), 128450449, sptlc3 (128453753), sptlc2b (128459931).
Step 2: 3-Dehydrosphinganine <=> Sphinganine. Sphinganine + NADP+ <=> 3-Dehydrosphinganine + NADPH + H+ (R02978, EC 1.1.1.102). Catalysed by 3-dehydrosphinganine reductase: kdsr (128454078).
Step 3: Sphinganine <=> Dihydroceramide. Acyl-CoA + Sphinganine <=> CoA + Dihydroceramide (R06517, EC 2.3.1.291, 2.3.1.297, 2.3.1.298, 2.3.1.299). Catalysed by sphingoid base N-stearoyltransferase: cers1 (128447729); sphingoid base N-palmitoyltransferase: 128442764, cers6 (128456405), cers5 (128457911); very-long-chain ceramide synthase: 128448263, cers2b (128449366), 128454552, cers2a (128461481); very-long-chain ceramide synthase / ultra-long-chain ceramide synthase: cers3a (128442043), 128444596.
Step 4: Dihydroceramide <=> N-Acylsphingosine. Dihydroceramide + 2 Ferrocytochrome b5 + Oxygen + 2 H+ <=> N-Acylsphingosine + 2 Ferricytochrome b5 + 2 H2O (R06519, EC 1.14.19.17). Catalysed by sphingolipid 4-desaturase/C4-monooxygenase: degs2 (128450345), degs1 (128453071).
Step 5: N-Acylsphingosine <=> Sphingosine. N-Acylsphingosine + H2O <=> Fatty acid + Sphingosine (R01494, EC 3.5.1.23). Catalysed by alkaline ceramidase: acer2 (128437250), acer1 (128448312); acid ceramidase: asah1b (128434354); neutral ceramidase: asah2 (128426674).

[Reaction sequence 41]
Step 1: (Glc)3 (GlcNAc)2 (Man)9 (Asn)1 <=> (Glc)2 (GlcNAc)2 (Man)9 (Asn)1. H2O + G00009 <=> beta-D-Glucose + G00171 (R05979, EC 3.2.1.106). Catalysed by mannosyl-oligosaccharide glucosidase: mogs (128437049).
Step 2: (Glc)2 (GlcNAc)2 (Man)9 (Asn)1 <=> (Glc)1 (GlcNAc)2 (Man)9 (Asn)1. H2O + G00171 <=> D-Glucose + G00010 (R05980, EC 3.2.1.207). Catalysed by mannosyl-oligosaccharide alpha-1,3-glucosidase: ganabb (128446462).
Step 3: (Glc)1 (GlcNAc)2 (Man)9 (Asn)1 <=> (GlcNAc)2 (Man)9 (Asn)1. H2O + G00010 <=> D-Glucose + G00011 (R05981, EC 3.2.1.207). Catalysed by mannosyl-oligosaccharide alpha-1,3-glucosidase: ganabb.
Step 4: (GlcNAc)2 (Man)9 (Asn)1 <=> (GlcNAc)2 (Man)8 (Asn)1. H2O + G00011 <=> D-Mannose + G10694 (R06722, EC 3.2.1.209). Catalysed by endoplasmic reticulum Man9GlcNAc2 1,2-alpha-mannosidase: man1b1a (128424662), man1b1b (128439036).
Step 5: (GlcNAc)2 (Man)8 (Asn)1 <=> (GlcNAc)2 (Man)5 (Asn)1. G10694 + 3 H2O <=> G00012 + 3 D-Mannose (R12479, EC 3.2.1.113). Catalysed by mannosyl-oligosaccharide alpha-1,2-mannosidase: 128450137, man1a2 (128455761), man1a1 (128459816).

[Reaction sequence 42 (genes listed for only part of it)]
Step 1: Keratan sulfate <=> (Gal)2 (GlcNAc)2 (S)3. Reaction R07805. No gene is listed for this step.
Step 2: (Gal)2 (GlcNAc)2 (S)3 <=> (Gal)2 (GlcNAc)2 (S)2. G01945 + H2O <=> G01977 + Sulfate (R07806, EC 3.1.6.4). Catalysed by N-acetylgalactosamine-6-sulfatase: galns (128443953).
Step 3: (Gal)2 (GlcNAc)2 (S)2 <=> (Gal)1 (GlcNAc)2 (S)2. G01977 + H2O <=> G13073 + D-Galactose (R07807, EC 3.2.1.23). Catalysed by beta-galactosidase: glb1 (128436560).
Step 4: (Gal)1 (GlcNAc)2 (S)2 <=> (Gal)1 (GlcNAc)2 (S)1. G13073 + H2O <=> G13074 + Sulfate (R07808, EC 3.1.6.14). Catalysed by N-acetylglucosamine-6-sulfatase: gnsa, gnsb.
Step 5: (Gal)1 (GlcNAc)2 (S)1 <=> (Gal)1 (GlcNAc)1 (S)1. G13074 + H2O <=> G01391 + N-Acetyl-D-glucosamine (R07809, EC 3.2.1.52). Catalysed by hexosaminidase: hexb (128424545).
* Alternative to steps 4-5: (Gal)1 (GlcNAc)2 (S)2 <=> (Gal)1 (GlcNAc)1 (S)1. G13073 + H2O <=> G01391 + N-Acetyl-D-glucosamine 6-sulfate (R07810, EC 3.2.1.52). Catalysed by hexosaminidase: hexb.

[Reaction sequence 43]
Step 1: GTP <=> (8S)-3',8-Cyclo-7,8-dihydroguanosine 5'-triphosphate. GTP + S-Adenosyl-L-methionine + Reduced acceptor <=> (8S)-3',8-Cyclo-7,8-dihydroguanosine 5'-triphosphate + 5'-Deoxyadenosine + L-Methionine + Acceptor (R09394, EC 4.1.99.22). Catalysed by GTP 3',8-cyclase / cyclic pyranopterin monophosphate synthase: mocs1 (128450404).
Step 2: (8S)-3',8-Cyclo-7,8-dihydroguanosine 5'-triphosphate <=> Precursor Z. (8S)-3',8-Cyclo-7,8-dihydroguanosine 5'-triphosphate + H2O <=> Precursor Z + Diphosphate (R11372, EC 4.6.1.17). Catalysed by GTP 3',8-cyclase / cyclic pyranopterin monophosphate synthase: mocs1.
Step 3: Precursor Z <=> Molybdopterin. Precursor Z + 2 Thiocarboxy-[sulfur-carrier protein] <=> Molybdopterin + 2 Sulfur-carrier protein (R09395, EC 2.8.1.12). Catalysed by molybdopterin synthase catalytic subunit: 128438059.
Step 4: Molybdopterin <=> Adenylated molybdopterin. ATP + Molybdopterin <=> Diphosphate + Adenylated molybdopterin (R09726, EC 2.7.7.75). Catalysed by gephyrin: gphna (128450693), gphnb (128460032).
Step 5: Adenylated molybdopterin <=> Molybdoenzyme molybdenum cofactor. Adenylated molybdopterin + Molybdate <=> Molybdoenzyme molybdenum cofactor + AMP + H2O (R09735, EC 2.10.1.1). Catalysed by gephyrin: gphna, gphnb.

[Reaction sequence 44]
Step 1: GMP <=> Guanosine. GMP + H2O <=> Guanosine + Orthophosphate (R01227, EC 3.1.3.5). Catalysed by 5'-nucleotidase: nt5c2l1, 128426317, nt5c2b, 128443849, 128451447, nt5c2a, 128460513, nt5c1aa; 5'-nucleotidase: nt5e.
Step 2: Guanosine <=> Guanine. Guanosine + Orthophosphate <=> Guanine + alpha-D-Ribose 1-phosphate (R02147, EC 2.4.2.1). Catalysed by purine-nucleoside phosphorylase: pnp5a, pnp4b, pnp6, 128455080, pnp4a; purine-nucleoside/S-methyl-5'-thioadenosine phosphorylase / adenosine deaminase: lacc1.
Step 3: Guanine <=> Xanthine. Guanine + H2O <=> Xanthine + Ammonia (R01676, EC 3.5.4.3). Catalysed by guanine deaminase: gda (128438441).
Step 4: Xanthine <=> Urate. Reaction R02103 (xdh), as in step 7 of reaction sequence 16. Alternatively: Reaction R02107 (xdh), as in step 7 of reaction sequence 16.

[Reaction sequence 45 (genes listed for only part of it)]
Step 1: UDP-N-acetyl-alpha-D-glucosamine <=> N-Acetyl-D-mannosamine. UDP-N-acetyl-alpha-D-glucosamine + H2O <=> N-Acetyl-D-mannosamine + UDP (R00414, EC 3.2.1.183). Catalysed by bifunctional UDP-N-acetylglucosamine 2-epimerase / N-acetylmannosamine kinase: gne (128436158).
Step 2: N-Acetyl-D-mannosamine <=> N-Acetyl-D-mannosamine 6-phosphate. ATP + N-Acetyl-D-mannosamine <=> ADP + N-Acetyl-D-mannosamine 6-phosphate (R02705, EC 2.7.1.60). Catalysed by bifunctional UDP-N-acetylglucosamine 2-epimerase / N-acetylmannosamine kinase: gne.
Step 3: N-Acetyl-D-mannosamine 6-phosphate <=> N-Acetylneuraminate 9-phosphate. N-Acetylneuraminate 9-phosphate + Orthophosphate <=> N-Acetyl-D-mannosamine 6-phosphate + Phosphoenolpyruvate + H2O (R04435, EC 2.5.1.56, 2.5.1.57). Catalysed by sialic acid synthase: 128436994, 128436995.
Step 4: N-Acetylneuraminate 9-phosphate <=> N-Acetylneuraminate. N-Acetylneuraminate 9-phosphate + H2O <=> N-Acetylneuraminate + Orthophosphate (R01805, EC 3.1.3.29). Catalysed by N-acylneuraminate-9-phosphatase: nanp (128453682).
Step 5: N-Acetylneuraminate <=> CMP-N-acetylneuraminate. CTP + N-Acetylneuraminate <=> Diphosphate + CMP-N-acetylneuraminate (R01117, EC 2.7.7.43). Catalysed by N-acylneuraminate/3-deoxy-D-glycero-D-galacto-nononate cytidylyltransferase: cmasa (128430000).
Step 6: CMP-N-acetylneuraminate <=> CMP-N-glycoloylneuraminate. Reaction R01115. No gene is listed for this step.

[Reaction sequence 46]
Step 1: L-Tyrosine <=> 3-Iodo-L-tyrosine. Hydroiodic acid + 3-Iodo-L-tyrosine <=> Iodine + L-Tyrosine (R03539, EC 1.11.1.8). Catalysed by thyroid peroxidase: epx (128444133), tpo (128450360).
Step 2: 3-Iodo-L-tyrosine <=> 3,5-Diiodo-L-tyrosine. Hydroiodic acid + 3,5-Diiodo-L-tyrosine <=> 3-Iodo-L-tyrosine + Iodine (R03973, EC 1.11.1.8). Catalysed by thyroid peroxidase: epx, tpo.
Step 3: 3,5-Diiodo-L-tyrosine <=> Triiodothyronine. 3-Iodo-L-tyrosine + 3,5-Diiodo-L-tyrosine + Hydrogen peroxide <=> Triiodothyronine + Dehydroalanine + 2 H2O (R03953, EC 1.11.1.8). Catalysed by thyroid peroxidase: epx, tpo.
Step 4: From the product of step 2: 3,5-Diiodo-L-tyrosine <=> Thyroxine. 2 3,5-Diiodo-L-tyrosine + Hydrogen peroxide <=> Thyroxine + Dehydroalanine + 2 H2O (R03208, EC 1.11.1.8). Catalysed by thyroid peroxidase: epx, tpo.

[Reaction sequence 47]
Step 1: L-Methionine <=> S-Adenosyl-L-methionine. Reaction R00177 (mat2aa, 128427376, mat2ab, mat1a, mat2b), as in step 1 of reaction sequence 11.
Step 2: S-Adenosyl-L-methionine <=> S-Adenosyl-L-homocysteine. S-Adenosyl-L-methionine + DNA cytosine <=> S-Adenosyl-L-homocysteine + 5-Methylcytosine in DNA (R04858, EC 2.1.1.37). Catalysed by DNA (cytosine-5)-methyltransferase 1: dnmt1 (128458957); DNA (cytosine-5)-methyltransferase 3: dnmt3ab (128451482), 128459910.
Step 3: S-Adenosyl-L-homocysteine <=> L-Homocysteine. S-Adenosyl-L-homocysteine + H2O <=> Adenosine + L-Homocysteine (R00192, EC 3.13.2.1). Catalysed by adenosylhomocysteinase: ahcyl2b (128428630), ahcyl1 (128442910), 128444356, 128450157, ahcy (128452449).
Step 4: L-Serine + L-Homocysteine <=> L-Cystathionine. L-Serine + L-Homocysteine <=> L-Cystathionine + H2O (R01290, EC 4.2.1.22). Catalysed by cystathionine beta-synthase: 128430857.

[Reaction sequence 48]
Step 1: IMP <=> N6-(1,2-Dicarboxyethyl)-AMP. GTP + IMP + L-Aspartate <=> GDP + Orthophosphate + N6-(1,2-Dicarboxyethyl)-AMP (R01135, EC 6.3.4.4). Catalysed by adenylosuccinate synthase: adss1 (128450795), adss2 (128453394), adss2l (128457144).
Step 2: N6-(1,2-Dicarboxyethyl)-AMP <=> AMP. N6-(1,2-Dicarboxyethyl)-AMP <=> Fumarate + AMP (R01083, EC 4.3.2.2). Catalysed by adenylosuccinate lyase: adsl.
Step 3: AMP => ADP. ATP + AMP <=> 2 ADP (R00127, EC 2.7.4.3). Catalysed by adenylate kinase: ak1 (128425301), ak8 (128438821), ak4 (128447984), ak5 (128454272), ak7a (128459850), ak2 (128461401); adenylate kinase: ak6 (128438146); adenylate/nucleoside-diphosphate kinase: 128460645, ak9. Alternatively: Nucleoside triphosphate + AMP <=> NDP + ADP (R00333, EC 2.7.4.10). Catalysed by nucleoside-triphosphate--adenylate kinase: ak3 (128425343).
Step 4: ADP <=> ATP. ATP + NDP <=> ADP + Nucleoside triphosphate (R00331, EC 2.7.4.6). Catalysed by nucleoside-diphosphate kinase: 128427091, nme7, nme3, 128458844, nme4, nme6; adenylate/nucleoside-diphosphate kinase: 128460645, ak9.

[Reaction sequence 49]
Step 1: 1-Phosphatidyl-D-myo-inositol <=> 1-Phosphatidyl-1D-myo-inositol 4-phosphate. ATP + 1-Phosphatidyl-D-myo-inositol <=> ADP + 1-Phosphatidyl-1D-myo-inositol 4-phosphate (R03361, EC 2.7.1.67). Catalysed by phosphatidylinositol 4-kinase A: pi4kaa (128424640), pi4kab (128437974); phosphatidylinositol 4-kinase type 2: pi4k2a (128436734), pi4k2b (128437122); phosphatidylinositol 4-kinase B: pi4kb (128449915), 128462082.
Step 2: 1-Phosphatidyl-1D-myo-inositol 4-phosphate <=> 1-Phosphatidyl-D-myo-inositol 4,5-bisphosphate. ATP + 1-Phosphatidyl-1D-myo-inositol 4-phosphate <=> ADP + 1-Phosphatidyl-D-myo-inositol 4,5-bisphosphate (R03469, EC 2.7.1.68). Catalysed by 1-phosphatidylinositol-4-phosphate 5-kinase: pip5k1ba (128425400), 128437702, pip5k1ca (128448372), 128449863, 128454569, 128462203; phosphatidylinositol-4-phosphate 5-kinase-like protein 1: pip5kl1 (128424498), 128438958.
Step 3: 1-Phosphatidyl-D-myo-inositol 4,5-bisphosphate <=> D-myo-Inositol 1,4,5-trisphosphate. 1-Phosphatidyl-D-myo-inositol 4,5-bisphosphate + H2O <=> D-myo-Inositol 1,4,5-trisphosphate + 1,2-Diacyl-sn-glycerol (R03435, EC 3.1.4.11). Catalysed by phosphatidylinositol phospholipase C, gamma-1: plcg1 (128442866); phosphatidylinositol phospholipase C, delta: plcd1a (128425467), 128427423, plcd1b (128454024), plcd4b (128456338), plcd3a (128459051); phosphatidylinositol phospholipase C, beta: plcb3 (128430046), plcb2 (128450883), 128453505, 128460020, plcb1l (128460288); phosphatidylinositol phospholipase C, gamma-2: plcg2 (128444206); phosphatidylinositol phospholipase C, epsilon: plce1 (128426519); phosphatidylinositol phospholipase C, zeta: 128444946; phosphatidylinositol phospholipase C, eta: plch1 (128440194), plch2a (128442115), plch2b (128460790).
Step 4: D-myo-Inositol 1,4,5-trisphosphate <=> 1D-myo-Inositol 1,3,4,5-tetrakisphosphate. ATP + D-myo-Inositol 1,4,5-trisphosphate <=> ADP + 1D-myo-Inositol 1,3,4,5-tetrakisphosphate (R03433, EC 2.7.1.127). Catalysed by 1D-myo-inositol-triphosphate 3-kinase: itpkcb (128440123), si:ch73-22a13.3 (128446285), itpka (128451078), itpkca (128457211), itpkb (128459900).

[Reaction sequence 50]
Step 1: 1D-myo-Inositol 1,3,4,5-tetrakisphosphate <=> 1D-myo-Inositol 1,3,4-trisphosphate. 1D-myo-Inositol 1,3,4,5-tetrakisphosphate + H2O <=> 1D-myo-Inositol 1,3,4-trisphosphate + Orthophosphate (R03430, EC 3.1.3.56). Catalysed by inositol polyphosphate 5-phosphatase INPP5A: inpp5l (128438321), inpp5a (128453551); inositol polyphosphate 5-phosphatase INPP5J/K: inpp5ja (128425241), inpp5jb (128438472), inpp5ka (128439869), inpp5kb (128457385).
Step 2: 1D-myo-Inositol 1,3,4-trisphosphate <=> D-myo-Inositol 3,4-bisphosphate. 1D-myo-Inositol 1,3,4-trisphosphate + H2O <=> D-myo-Inositol 3,4-bisphosphate + Orthophosphate (R03427, EC 3.1.3.57). Catalysed by inositol polyphosphate 1-phosphatase: inpp1 (128459387).
Step 3: D-myo-Inositol 3,4-bisphosphate <=> 1D-myo-Inositol 3-phosphate. D-myo-Inositol 3,4-bisphosphate + H2O <=> 1D-myo-Inositol 3-phosphate + Orthophosphate (R04372, EC 3.1.3.66). Catalysed by inositol polyphosphate-4-phosphatase: inpp4ab (128430987), inpp4b (128436524), inpp4aa (128456472).
Step 4: 1D-myo-Inositol 3-phosphate <=> myo-Inositol. 1D-myo-Inositol 3-phosphate + H2O <=> myo-Inositol + Orthophosphate (R01187, EC 3.1.3.25). Catalysed by myo-inositol-1(or 4)-monophosphatase: 128425477, 128425638, impa1 (128455204).

[Reaction sequence 51]
Step 1: [Protein]-L-serine <=> (Xyl)1 (Ser)1. UDP-D-xylose + [Protein]-L-serine <=> UDP + G00154 (R05925, EC 2.4.2.26). Catalysed by protein xylosyltransferase: xylt1 (128437351), 128458097, xylt2 (128458801).
Step 2: (Xyl)1 (Ser)1 <=> (Gal)1 (Xyl)1 (Ser)1. UDP-D-galactose + G00154 <=> UDP + G00155 (R05926, EC 2.4.1.133). Catalysed by xylosylprotein 4-beta-galactosyltransferase: b4galt7 (128445957).
Step 3: (Gal)1 (Xyl)1 (Ser)1 <=> (Gal)2 (Xyl)1 (Ser)1. UDP-D-galactose + G00155 <=> UDP + G00156 (R05927, EC 2.4.1.134). Catalysed by galactosylxylosylprotein 3-beta-galactosyltransferase: b3galt6 (128425781).
Step 4: (Gal)2 (Xyl)1 (Ser)1 <=> (Gal)2 (GlcA)1 (Xyl)1 (Ser)1. UDP-D-glucuronate + G00156 <=> UDP + G00157 (R05928, EC 2.4.1.135). Catalysed by galactosylgalactosylxylosylprotein 3-beta-glucuronosyltransferase 3: b3gat3 (128429912).

[Reaction sequence 52]
Step 1: L-Tryptophan <=> 5-Hydroxy-L-tryptophan. Tetrahydrobiopterin + L-Tryptophan + Oxygen <=> 5-Hydroxy-L-tryptophan + Dihydrobiopterin + H2O (R01814, EC 1.14.16.4). Catalysed by tryptophan 5-monooxygenase: tph1a (128444444), tph2 (128445123).
Step 2: 5-Hydroxy-L-tryptophan <=> Serotonin. 5-Hydroxy-L-tryptophan <=> Serotonin + CO2 (R02701, EC 4.1.1.28). Catalysed by aromatic-L-amino-acid/L-tryptophan decarboxylase: ddc.
Step 3: Serotonin <=> N-Acetylserotonin. Acetyl-CoA + Serotonin <=> CoA + N-Acetylserotonin (R02911, EC 2.3.1.87). Catalysed by arylalkylamine N-acetyltransferase: aanat1 (128437020), 128458762, aanat2 (128458796).
Step 4: N-Acetylserotonin <=> Melatonin. S-Adenosyl-L-methionine + N-Acetylserotonin <=> S-Adenosyl-L-homocysteine + Melatonin (R03130, EC 2.1.1.4). Catalysed by acetylserotonin O-methyltransferase: asmt2 (128450818), asmt (128456226).

[Reaction sequence 53 (genes listed for only part of it)]
Step 1: L-Histidine <=> Urocanate. L-Histidine <=> Urocanate + Ammonia (R01168, EC 4.3.1.3). Catalysed by histidine ammonia-lyase: hal (128444985).
Step 2: Urocanate <=> 4-Imidazolone-5-propanoate. 4-Imidazolone-5-propanoate <=> Urocanate + H2O (R02914, EC 4.2.1.49). Catalysed by urocanate hydratase: uroc1 (128454143).
Step 3: 4-Imidazolone-5-propanoate <=> N-Formimino-L-glutamate. 4-Imidazolone-5-propanoate + H2O <=> N-Formimino-L-glutamate (R02288, EC 3.5.2.7). Catalysed by imidazolonepropionase: amdhd1 (128428844).
Step 4: N-Formimino-L-glutamate <=> N-Formyl-L-glutamate. Reaction R02286. No gene is listed for this step.
Step 5: N-Formyl-L-glutamate <=> L-Glutamate. Reaction R00525. No gene is listed for this step.
* Alternative to steps 4-5: N-Formimino-L-glutamate <=> L-Glutamate. 5-Formiminotetrahydrofolate + L-Glutamate <=> Tetrahydrofolate + N-Formimino-L-glutamate (R02287, EC 2.1.2.5). Catalysed by glutamate formiminotransferase / formiminotetrahydrofolate cyclodeaminase: ftcd (128430970).

[Reaction sequence 54]
Step 1: Glycine + Lipoylprotein <=> [Protein]-S8-aminomethyldihydrolipoyllysine + CO2 (R03425, EC 1.4.4.2). Catalysed by glycine cleavage system P protein (glycine dehydrogenase): gldc (128438256).
Step 2: [Protein]-S8-aminomethyldihydrolipoyllysine + Tetrahydrofolate <=> Dihydrolipoylprotein + 5,10-Methylenetetrahydrofolate + Ammonia (R04125, EC 2.1.2.10). Catalysed by glycine cleavage system T protein (aminomethyltransferase): amt (128442238).
Step 3: Dihydrolipoylprotein <=> Lipoylprotein. Dihydrolipoylprotein + NAD+ <=> Lipoylprotein + NADH + H+ (R03815, EC 1.8.1.4). Catalysed by dihydrolipoyl dehydrogenase: dldh.
Step 4: From the substrate of step 2: Glycine + Tetrahydrofolate <=> Ammonia + 5,10-Methylenetetrahydrofolate. Glycine + Tetrahydrofolate + NAD+ <=> 5,10-Methylenetetrahydrofolate + Ammonia + CO2 + NADH + H+ (R01221, EC 1.4.1.27). Catalysed by glycine cleavage system P protein (glycine dehydrogenase): gldc; dihydrolipoyl dehydrogenase: dldh; glycine cleavage system T protein (aminomethyltransferase): amt; glycine cleavage system H protein: gcshb (128436516), 128444730.

[Reaction sequence 55]
Step 1: N-Acylsphingosine <=> Galactosylceramide. UDP-alpha-D-galactose + N-Acylsphingosine <=> UDP + Galactosylceramide (R01500, EC 2.4.1.47). Catalysed by ceramide galactosyltransferase: ugt8 (128436843).
Step 2: Galactosylceramide <=> Sulfatide. 3'-Phosphoadenylyl sulfate + Galactosylceramide <=> Adenosine 3',5'-bisphosphate + Sulfatide (R04017, EC 2.8.2.11). Catalysed by galactosylceramide sulfotransferase: gal3st1b (128425106), 128437005, gal3st1a (128438583).
Step 3: New starting compound: 1-Alkyl-2-acylglycerol <=> Galactosyl-1-alkyl-2-acylglycerol. 1-Alkyl-2-acylglycerol + UDP-alpha-D-galactose <=> Galactosyl-1-alkyl-2-acylglycerol + UDP (R10804, EC 2.4.1.47). Catalysed by ceramide galactosyltransferase: ugt8.
Step 4: Galactosyl-1-alkyl-2-acylglycerol <=> Seminolipid. 3'-Phosphoadenylyl sulfate + Galactosyl-1-alkyl-2-acylglycerol <=> Adenosine 3',5'-bisphosphate + Seminolipid (R10805, EC 2.8.2.11). Catalysed by galactosylceramide sulfotransferase: gal3st1b, 128437005, gal3st1a.

[Reaction sequence 56 (genes listed for only part of it)]
Step 1: Dermatan sulfate <=> (GalNAc)2 (GlcA)1 (LIdoA)1 (S)3. Reaction R07820. No gene is listed for this step.
Step 2: (GalNAc)2 (GlcA)1 (LIdoA)1 (S)3 <=> (GalNAc)2 (GlcA)1 (LIdoA)1 (S)2. G13041 + H2O <=> G13042 + Sulfate (R07821, EC 3.1.6.13). Catalysed by iduronate 2-sulfatase: ids.
Step 3: (GalNAc)2 (GlcA)1 (LIdoA)1 (S)2 <=> (GalNAc)2 (GlcA)1 (S)2. G13042 + H2O <=> G12336 + L-Iduronic acid (R07822, EC 3.2.1.76). Catalysed by L-iduronidase: idua.
Step 4: (GalNAc)2 (GlcA)1 (S)2 <=> (GalNAc)2 (GlcA)1 (S)1. G12336 + H2O <=> G13043 + Sulfate (R07823, EC 3.1.6.12). Catalysed by arylsulfatase B: arsb (128462317).
Step 5: (GalNAc)2 (GlcA)1 (S)1 <=> DWA-2. G13043 + H2O <=> DWA-2 + N-Acetylgalactosamine (R07824, EC 3.2.1.35). Catalysed by hyaluronoglucosaminidase: 128428977, hyal3 (128442149), si:dkey-72l14.3 (128442580), 128444354, hyal6 (128444795), 128444965, hyal4 (128445120), hyal2a (128452852), hyal1 (128452878), hyal2b (128454380).

[Reaction sequence 57]
Step 1: Acetyl-CoA <=> Malonyl-CoA. ATP + Acetyl-CoA + HCO3- <=> ADP + Orthophosphate + Malonyl-CoA (R00742, EC 6.4.1.2). Catalysed by acetyl-CoA carboxylase / biotin carboxylase 2: acacb (128437942); acetyl-CoA carboxylase / biotin carboxylase 1: acaca (128456669).
Step 2: Malonyl-CoA <=> Malonyl-[acyl-carrier protein]. Malonyl-CoA + Acyl-carrier protein <=> CoA + Malonyl-[acyl-carrier protein] (R01626, EC 2.3.1.39, 2.3.1.85). Catalysed by [acyl-carrier-protein] S-malonyltransferase: mcat (128428990); fatty acid synthase, animal type: fasn.
Step 3: From the substrate of step 1: Acetyl-CoA <=> Acetyl-[acyl-carrier protein]. Acetyl-CoA + Acyl-carrier protein <=> CoA + Acetyl-[acyl-carrier protein] (R01624, EC 2.3.1.85). Catalysed by fatty acid synthase, animal type: fasn.
Step 4: Acetyl-[acyl-carrier protein] + Malonyl-[acyl-carrier protein] <=> Acetoacetyl-[acp]. Reaction R04355 (fasn, oxsm), as in step 1 of reaction sequence 1.

[Reaction sequence 58]
Step 1: sn-Glycerol 3-phosphate <=> 1-Acyl-sn-glycerol 3-phosphate. sn-Glycerol 3-phosphate + Acyl-CoA <=> 1-Acyl-sn-glycerol 3-phosphate + CoA (R00851, EC 2.3.1.15). Catalysed by glycerol-3-phosphate O-acyltransferase 1/2: gpam (128426990), gpat2 (128438497); glycerol-3-phosphate O-acyltransferase 3/4: gpat3 (128424676), 128425236, 128438524, 128438563.
Step 2: 1-Acyl-sn-glycerol 3-phosphate <=> Phosphatidate. Phosphatidate + CoA <=> 1-Acyl-sn-glycerol 3-phosphate + Acyl-CoA (R02241, EC 2.3.1.51). Catalysed by lysophosphatidate acyltransferase: agpat2 (128424670); lysocardiolipin and lysophospholipid acyltransferase: lclat1 (128450758); lysophospholipid acyltransferase 1/2: mboat1 (128449663), mboat2a (128450786), mboat2b (128460220); lysophosphatidic acid acyltransferase / lysophosphatidylinositol acyltransferase: agpat3 (128455591); lysophosphatidiate acyltransferase: agpat5 (128453202).
Step 3: Phosphatidate <=> 1,2-Diacyl-sn-glycerol. Phosphatidate + H2O <=> 1,2-Diacyl-sn-glycerol + Orthophosphate (R02239, EC 3.1.3.4). Catalysed by phospholipid phosphatase: plpp1a (128425037), 128436536, 128438278, plpp3 (128447924), plpp2b (128448151), 128451490, 128454970, ppap2d (128458636); phosphatidate phosphatase LPIN: 128425993, lpin1a (128435463), 128451195, lpin2 (128455011), 128460057.
Step 4: 1,2-Diacyl-sn-glycerol <=> Triacylglycerol. Triacylglycerol + CoA <=> 1,2-Diacyl-sn-glycerol + Acyl-CoA (R02251, EC 2.3.1.20). Catalysed by diacylglycerol O-acyltransferase 1: dgat1b (128449712), dgat1a (128461212); diacylglycerol O-acyltransferase 2: mogat3b (128457071), dgat2 (128457189).

[Reaction sequence 59]
Step 1: D-Fructose 6-phosphate <=> D-Glucosamine 6-phosphate. L-Glutamine + D-Fructose 6-phosphate <=> L-Glutamate + D-Glucosamine 6-phosphate (R00768, EC 2.6.1.16). Catalysed by glutamine---fructose-6-phosphate transaminase (isomerizing): 128438162, gfpt2 (128446111).
Step 2: D-Glucosamine 6-phosphate <=> N-Acetyl-D-glucosamine 6-phosphate. Acetyl-CoA + D-Glucosamine 6-phosphate <=> CoA + N-Acetyl-D-glucosamine 6-phosphate (R02058, EC 2.3.1.4). Catalysed by glucosamine-phosphate N-acetyltransferase: gnpnat1 (128438644).
Step 3: N-Acetyl-D-glucosamine 6-phosphate <=> N-Acetyl-alpha-D-glucosamine 1-phosphate (R08193, EC 5.4.2.3). Catalysed by phosphoacetylglucosamine mutase: pgm3 (128460063).
Step 4: N-Acetyl-alpha-D-glucosamine 1-phosphate <=> UDP-N-acetyl-alpha-D-glucosamine. UTP + N-Acetyl-alpha-D-glucosamine 1-phosphate <=> Diphosphate + UDP-N-acetyl-alpha-D-glucosamine (R00416, EC 2.7.7.23). Catalysed by UDP-N-acetylglucosamine/UDP-N-acetylgalactosamine diphosphorylase: uap1l1 (128424764), uap1 (128448519).

[Reaction sequence 60]
Step 1: L-Ornithine <=> L-Glutamate 5-semialdehyde. L-Ornithine + 2-Oxoglutarate <=> L-Glutamate 5-semialdehyde + L-Glutamate (R00667, EC 2.6.1.13). Catalysed by ornithine--oxo-acid transaminase: oat (128426733).
Step 2: L-Glutamate 5-semialdehyde <=> (S)-1-Pyrroline-5-carboxylate. L-Glutamate 5-semialdehyde <=> (S)-1-Pyrroline-5-carboxylate + H2O (R03314). Non-enzymatic.
Step 3: (S)-1-Pyrroline-5-carboxylate <=> L-Proline. L-Proline + NAD+ <=> (S)-1-Pyrroline-5-carboxylate + NADH + H+ (R01248, EC 1.5.1.2). Catalysed by pyrroline-5-carboxylate reductase: pycr1b (128437092), pycr3 (128447764), pycr1a (128458927). Alternatively: L-Proline + NADP+ <=> (S)-1-Pyrroline-5-carboxylate + NADPH + H+ (R01251, EC 1.5.1.2). Catalysed by pyrroline-5-carboxylate reductase: pycr1b, pycr3, pycr1a.
Step 4: L-Proline <=> (S)-1-Pyrroline-5-carboxylate. L-Proline + Quinone <=> (S)-1-Pyrroline-5-carboxylate + Hydroquinone (R01253, EC 1.5.5.2). Catalysed by proline dehydrogenase: prodha (128425178), prodhb (128439002).

[Reaction sequence 61]
Step 1: C22970 <=> C22971. C22970 + H2O <=> C22971 + Hexadecanoic acid (R13398, EC 3.-.-.-). Catalysed by GPI inositol-deacylase: pgap1 (128455693).
Step 2: C22971 <=> C22963. C22971 + H2O <=> C22963 + Ethanolamine phosphate (R13399, EC 3.1.-.-). Catalysed by ethanolamine phosphate phosphodiesterase: mppe1 (128454283).
Step 3: C22963 <=> C22964. C22963 + H2O <=> C22964 + Unsaturated fatty acid (R13394, EC 3.1.1.-). Catalysed by post-GPI attachment to proteins factor 3: pgap3 (128427359).
Step 4: C22964 <=> C22965. C22964 + Stearoyl-CoA <=> C22965 + CoA (R13396, EC 2.3.1.-). Catalysed by post-GPI attachment to proteins factor 2: 128440215, pgap2 (128456788).

[Reaction sequence 62]
Step 1: 3-Phospho-D-glycerate <=> 3-Phosphonooxypyruvate. 3-Phospho-D-glycerate + NAD+ <=> 3-Phosphonooxypyruvate + NADH + H+ (R01513, EC 1.1.1.95). Catalysed by D-3-phosphoglycerate dehydrogenase / 2-oxoglutarate reductase: phgdh (128455772).
Step 2: 3-Phosphonooxypyruvate <=> O-Phospho-L-serine. O-Phospho-L-serine + 2-Oxoglutarate <=> 3-Phosphonooxypyruvate + L-Glutamate (R04173, EC 2.6.1.52). Catalysed by phosphoserine aminotransferase: psat1 (128437848).
Step 3: O-Phospho-L-serine <=> L-Serine. O-Phospho-L-serine + H2O <=> L-Serine + Orthophosphate (R00582, EC 3.1.3.3). Catalysed by phosphoserine phosphatase: psph (128439838).

[Reaction sequence 63]
Step 1: L-Glutamate <=> 4-Aminobutanoate. L-Glutamate <=> 4-Aminobutanoate + CO2 (R00261, EC 4.1.1.15). Catalysed by glutamate decarboxylase: 128454696, 128456158.
Step 2: 4-Aminobutanoate <=> Succinate semialdehyde. 4-Aminobutanoate + 2-Oxoglutarate <=> Succinate semialdehyde + L-Glutamate (R01648, EC 2.6.1.19). Catalysed by 4-aminobutyrate aminotransferase / (S)-3-amino-2-methylpropionate transaminase: abat (128458981).
Step 3: Succinate semialdehyde <=> Succinate. Succinate semialdehyde + NAD+ + H2O <=> Succinate + NADH + H+ (R00713, EC 1.2.1.24). Catalysed by succinate-semialdehyde dehydrogenase: aldh5a1 (128449035), 128449036.

[Reaction sequence 64]
Step 1: Dimethylallyl diphosphate + Isopentenyl diphosphate <=> Geranyl diphosphate. Dimethylallyl diphosphate + Isopentenyl diphosphate <=> Diphosphate + Geranyl diphosphate (R01658, EC 2.5.1.1). Catalysed by farnesyl diphosphate synthase: fdps (128449363); geranylgeranyl diphosphate synthase, type III: ggps1 (128453925).
Step 2: Geranyl diphosphate + Isopentenyl diphosphate <=> trans,trans-Farnesyl diphosphate. Geranyl diphosphate + Isopentenyl diphosphate <=> Diphosphate + trans,trans-Farnesyl diphosphate (R02003, EC 2.5.1.10). Catalysed by farnesyl diphosphate synthase: fdps; geranylgeranyl diphosphate synthase, type III: ggps1.
Step 3: trans,trans-Farnesyl diphosphate + Isopentenyl diphosphate <=> Geranylgeranyl diphosphate. trans,trans-Farnesyl diphosphate + Isopentenyl diphosphate <=> Diphosphate + Geranylgeranyl diphosphate (R02061, EC 2.5.1.29). Catalysed by geranylgeranyl diphosphate synthase, type III: ggps1.

Name of this pathway: Metabolic pathways - Pleuronectes platessa (European plaice)
KEGG pathway pplt01100
